Pathway: Purine metabolism - Streptococcus suis SC84 (serotype 2)
KEGG pathway sss00230
Organism: Streptococcus suis SC84 (serotype 2) (Prokaryotes > Bacteria > Bacilli > Streptococcus)
Genes are placed on KEGG's reference pathway by orthology. The organism may not use every step.
Class: Metabolism > Nucleotide metabolism

[De novo purine biosynthesis, PRPP + glutamine => IMP (module M00048, complete in this genome)]
Step 1: 5-Phospho-alpha-D-ribose 1-diphosphate + L-Glutamine => 5-Phosphoribosylamine. 5-Phosphoribosylamine + Diphosphate + L-Glutamate <=> L-Glutamine + 5-Phospho-alpha-D-ribose 1-diphosphate + H2O (R01072, EC 2.4.2.14). Catalysed by amidophosphoribosyltransferase: purF (SSUSC84_0027).
Step 2: 5-Phosphoribosylamine => 5'-Phosphoribosylglycinamide. ATP + 5-Phosphoribosylamine + Glycine <=> ADP + Orthophosphate + 5'-Phosphoribosylglycinamide (R04144, EC 6.3.4.13). Catalysed by phosphoribosylamine---glycine ligase: purD (SSUSC84_0031).
Step 3: 5'-Phosphoribosylglycinamide => 5'-Phosphoribosyl-N-formylglycinamide. 10-Formyltetrahydrofolate + 5'-Phosphoribosylglycinamide <=> Tetrahydrofolate + 5'-Phosphoribosyl-N-formylglycinamide (R04325, EC 2.1.2.2). Catalysed by phosphoribosylglycinamide formyltransferase 1: purN (SSUSC84_0029).
Step 4: 5'-Phosphoribosyl-N-formylglycinamide => 2-(Formamido)-N1-(5'-phosphoribosyl)acetamidine. ATP + 5'-Phosphoribosyl-N-formylglycinamide + L-Glutamine + H2O <=> ADP + Orthophosphate + 2-(Formamido)-N1-(5'-phosphoribosyl)acetamidine + L-Glutamate (R04463, EC 6.3.5.3). Catalysed by phosphoribosylformylglycinamidine synthase: SSUSC84_0026.
Step 5: 2-(Formamido)-N1-(5'-phosphoribosyl)acetamidine => Aminoimidazole ribotide. ATP + 2-(Formamido)-N1-(5'-phosphoribosyl)acetamidine <=> ADP + Orthophosphate + Aminoimidazole ribotide (R04208, EC 6.3.3.1). Catalysed by phosphoribosylformylglycinamidine cyclo-ligase: purM (SSUSC84_0028).
Step 6: Aminoimidazole ribotide => 5-Carboxyamino-1-(5-phospho-D-ribosyl)imidazole. ATP + Aminoimidazole ribotide + HCO3- <=> ADP + Orthophosphate + 5-Carboxyamino-1-(5-phospho-D-ribosyl)imidazole (R07404, EC 6.3.4.18). Catalysed by 5-(carboxyamino)imidazole ribonucleotide synthase: purK (SSUSC84_0033).
Step 7: 5-Carboxyamino-1-(5-phospho-D-ribosyl)imidazole <=> 1-(5-Phospho-D-ribosyl)-5-amino-4-imidazolecarboxylate (R07405, EC 5.4.99.18). Catalysed by 5-(carboxyamino)imidazole ribonucleotide mutase: purE (SSUSC84_0032).
Step 8: 1-(5-Phospho-D-ribosyl)-5-amino-4-imidazolecarboxylate <=> 1-(5'-Phosphoribosyl)-5-amino-4-(N-succinocarboxamide)-imidazole. ATP + 1-(5-Phospho-D-ribosyl)-5-amino-4-imidazolecarboxylate + L-Aspartate <=> ADP + Orthophosphate + 1-(5'-Phosphoribosyl)-5-amino-4-(N-succinocarboxamide)-imidazole (R04591, EC 6.3.2.6). Catalysed by phosphoribosylaminoimidazole-succinocarboxamide synthase: purC (SSUSC84_0025).
Step 9: 1-(5'-Phosphoribosyl)-5-amino-4-(N-succinocarboxamide)-imidazole <=> 1-(5'-Phosphoribosyl)-5-amino-4-imidazolecarboxamide. 1-(5'-Phosphoribosyl)-5-amino-4-(N-succinocarboxamide)-imidazole <=> Fumarate + 1-(5'-Phosphoribosyl)-5-amino-4-imidazolecarboxamide (R04559, EC 4.3.2.2). Catalysed by adenylosuccinate lyase: purB (SSUSC84_0036).
Step 10: 1-(5'-Phosphoribosyl)-5-amino-4-imidazolecarboxamide => 1-(5'-Phosphoribosyl)-5-formamido-4-imidazolecarboxamide. 10-Formyltetrahydrofolate + 1-(5'-Phosphoribosyl)-5-amino-4-imidazolecarboxamide <=> Tetrahydrofolate + 1-(5'-Phosphoribosyl)-5-formamido-4-imidazolecarboxamide (R04560, EC 2.1.2.3). Catalysed by phosphoribosylaminoimidazolecarboxamide formyltransferase / IMP cyclohydrolase: purH (SSUSC84_0030).
Step 11: 1-(5'-Phosphoribosyl)-5-formamido-4-imidazolecarboxamide <=> IMP. IMP + H2O <=> 1-(5'-Phosphoribosyl)-5-formamido-4-imidazolecarboxamide (R01127, EC 3.5.4.10). Catalysed by phosphoribosylaminoimidazolecarboxamide formyltransferase / IMP cyclohydrolase: purH.

[Guanine ribonucleotide biosynthesis, IMP => GDP,GTP (module M00050, complete in this genome)]
Step 1: IMP => Xanthosine 5'-phosphate. IMP + NAD+ + H2O <=> Xanthosine 5'-phosphate + NADH + H+ (R01130, EC 1.1.1.205). Catalysed by IMP dehydrogenase: guaB (SSUSC84_1978).
Step 2: Xanthosine 5'-phosphate => GMP. ATP + Xanthosine 5'-phosphate + Ammonia <=> AMP + Diphosphate + GMP (R01230, EC 6.3.5.2). Catalysed by GMP synthase (glutamine-hydrolysing): guaA (SSUSC84_0779). Alternatively: ATP + Xanthosine 5'-phosphate + L-Glutamine + H2O <=> AMP + Diphosphate + GMP + L-Glutamate (R01231, EC 6.3.5.2). Catalysed by GMP synthase (glutamine-hydrolysing): guaA.
Step 3: GMP <=> GDP. ATP + GMP <=> ADP + GDP (R00332, EC 2.7.4.8). Catalysed by guanylate kinase: gmk (SSUSC84_0364).
Step 4: GDP <=> GTP. ATP + GDP <=> ADP + GTP (R00330, EC 2.7.4.6). Catalysed by nucleoside-diphosphate kinase: ndk (SSUSC84_0746).

[Adenine ribonucleotide biosynthesis, IMP => ADP,ATP (module M00049, complete in this genome)]
Step 1: IMP => N6-(1,2-Dicarboxyethyl)-AMP. GTP + IMP + L-Aspartate <=> GDP + Orthophosphate + N6-(1,2-Dicarboxyethyl)-AMP (R01135, EC 6.3.4.4). Catalysed by adenylosuccinate synthase: purA (SSUSC84_1780).
Step 2: N6-(1,2-Dicarboxyethyl)-AMP => AMP. N6-(1,2-Dicarboxyethyl)-AMP <=> Fumarate + AMP (R01083, EC 4.3.2.2). Catalysed by adenylosuccinate lyase: purB.
Step 3: AMP <=> ADP. ATP + AMP <=> 2 ADP (R00127, EC 2.7.4.3). Catalysed by adenylate kinase: adk (SSUSC84_0090).
Step 4: ADP <=> ATP. ATP + NDP <=> ADP + Nucleoside triphosphate (R00331, EC 2.7.4.6). Catalysed by nucleoside-diphosphate kinase: ndk.

[Deoxyribonucleotide biosynthesis, ADP/GDP/CDP/UDP => dATP/dGTP/dCTP/dUTP (module M00053, complete in this genome)]
Step 1: ADP => dADP. dADP + Thioredoxin disulfide + H2O <=> Thioredoxin + ADP (R02017, EC 1.17.4.1). Catalysed by ribonucleoside-diphosphate reductase alpha chain: SSUSC84_1082; ribonucleoside-diphosphate reductase beta chain: SSUSC84_1084.
Step 2: dADP <=> dATP. ATP + dADP <=> ADP + dATP (R01137, EC 2.7.4.6). Catalysed by nucleoside-diphosphate kinase: ndk.
Step 3: New starting compound: GDP => dGDP. dGDP + Thioredoxin disulfide + H2O <=> GDP + Thioredoxin (R02019, EC 1.17.4.1). Catalysed by ribonucleoside-diphosphate reductase alpha chain: SSUSC84_1082; ribonucleoside-diphosphate reductase beta chain: SSUSC84_1084.
Step 4: dGDP <=> dGTP. ATP + dGDP <=> ADP + dGTP (R01857, EC 2.7.4.6). Catalysed by nucleoside-diphosphate kinase: ndk.
Step 5: New starting compound: CDP => dCDP. dCDP + Thioredoxin disulfide + H2O <=> Thioredoxin + CDP (R02024, EC 1.17.4.1). Catalysed by ribonucleoside-diphosphate reductase alpha chain: SSUSC84_1082; ribonucleoside-diphosphate reductase beta chain: SSUSC84_1084.
Step 6: dCDP => dCTP. ATP + dCDP <=> ADP + dCTP (R02326, EC 2.7.4.6). Catalysed by nucleoside-diphosphate kinase: ndk.
Step 7: New starting compound: UDP => dUDP. dUDP + Thioredoxin disulfide + H2O <=> Thioredoxin + UDP (R02018, EC 1.17.4.1). Catalysed by ribonucleoside-diphosphate reductase alpha chain: SSUSC84_1082; ribonucleoside-diphosphate reductase beta chain: SSUSC84_1084.
Step 8: dUDP => dUTP. ATP + dUDP <=> ADP + dUTP (R02331, EC 2.7.4.6). Catalysed by nucleoside-diphosphate kinase: ndk.

[Adenine ribonucleotide degradation, AMP => Urate (module M00958, partly present)]
Step 1: AMP => IMP. Reaction R00181. No gene is listed for this step.
Step 2: IMP => Inosine. IMP + H2O <=> Inosine + Orthophosphate (R01126, EC 3.1.3.5). Catalysed by 5'-nucleotidase: SSUSC84_1385; 2',3'-cyclic-nucleotide 2'-phosphodiesterase / 3'-nucleotidase / 5'-nucleotidase: sntC (SSUSC84_0906); 5'-nucleotidase / UDP-sugar diphosphatase: SSUSC84_1919.
Step 3: From the substrate of step 1: AMP => Adenosine. AMP + H2O <=> Adenosine + Orthophosphate (R00183, EC 3.1.3.5). Catalysed by 5'-nucleotidase: SSUSC84_1385; 2',3'-cyclic-nucleotide 2'-phosphodiesterase / 3'-nucleotidase / 5'-nucleotidase: sntC; 5'-nucleotidase / UDP-sugar diphosphatase: SSUSC84_1919.
Step 4: Adenosine => Inosine. Adenosine + H2O <=> Inosine + Ammonia (R01560, EC 3.5.4.4). Catalysed by adenosine deaminase: SSUSC84_0473.
Step 5: Inosine <=> Hypoxanthine. Inosine + Orthophosphate <=> Hypoxanthine + alpha-D-Ribose 1-phosphate (R01863, EC 2.4.2.1). Catalysed by purine-nucleoside phosphorylase: punA (SSUSC84_1297); purine-nucleoside phosphorylase: deoD (SSUSC84_1296).
Step 6: Hypoxanthine => Xanthine. Reaction R01768 or R01769. No gene is listed for this step.
Step 7: Xanthine => Urate. Reaction R02103 or R02107. No gene is listed for this step.

[Guanine ribonucleotide degradation, GMP => Urate (module M00959, partly present)]
Step 1: GMP => Guanosine. GMP + H2O <=> Guanosine + Orthophosphate (R01227, EC 3.1.3.5). Catalysed by 5'-nucleotidase: SSUSC84_1385; 2',3'-cyclic-nucleotide 2'-phosphodiesterase / 3'-nucleotidase / 5'-nucleotidase: sntC; 5'-nucleotidase / UDP-sugar diphosphatase: SSUSC84_1919.
Step 2: Guanosine <=> Guanine. Guanosine + Orthophosphate <=> Guanine + alpha-D-Ribose 1-phosphate (R02147, EC 2.4.2.1). Catalysed by purine-nucleoside phosphorylase: punA; purine-nucleoside phosphorylase: deoD.
Step 3: Guanine => Xanthine. Reaction R01676. No gene is listed for this step.
Step 4: Xanthine => Urate. Reaction R02103 or R02107. No gene is listed for this step.

[Further reactions]
D-Ribose 5-phosphate => 5-Phospho-alpha-D-ribose 1-diphosphate. ATP + D-Ribose 5-phosphate <=> AMP + 5-Phospho-alpha-D-ribose 1-diphosphate (R01049, EC 2.7.6.1). Catalysed by ribose-phosphate pyrophosphokinase: prsA1 (SSUSC84_0020), prsA2 (SSUSC84_0961).
1-(5'-Phosphoribosyl)-5-amino-4-imidazolecarboxamide <=> 5-Amino-4-imidazolecarboxyamide. 1-(5'-Phosphoribosyl)-5-amino-4-imidazolecarboxamide + Diphosphate <=> 5-Amino-4-imidazolecarboxyamide + 5-Phospho-alpha-D-ribose 1-diphosphate (R04378, EC 2.4.2.7). Catalysed by adenine phosphoribosyltransferase: SSUSC84_0864, apt (SSUSC84_1172).
Hypoxanthine => IMP. IMP + Diphosphate <=> Hypoxanthine + 5-Phospho-alpha-D-ribose 1-diphosphate (R01132, EC 2.4.2.8). Catalysed by hypoxanthine phosphoribosyltransferase: hpt (SSUSC84_0014).
Adenine <=> Deoxyadenosine. Deoxyadenosine + Orthophosphate <=> Adenine + 2-Deoxy-D-ribose 1-phosphate (R02557, EC 2.4.2.1). Catalysed by purine-nucleoside phosphorylase: punA; purine-nucleoside phosphorylase: deoD.
dAMP <=> dADP. ATP + dAMP <=> ADP + dADP (R01547, EC 2.7.4.3). Catalysed by adenylate kinase: adk.
dAMP <=> Deoxyadenosine. dAMP + H2O <=> Deoxyadenosine + Orthophosphate (R02088, EC 3.1.3.5). Catalysed by 5'-nucleotidase: SSUSC84_1385; 2',3'-cyclic-nucleotide 2'-phosphodiesterase / 3'-nucleotidase / 5'-nucleotidase: sntC; 5'-nucleotidase / UDP-sugar diphosphatase: SSUSC84_1919.
Deoxyadenosine => Deoxyinosine. Deoxyadenosine + H2O <=> Deoxyinosine + Ammonia (R02556, EC 3.5.4.4). Catalysed by adenosine deaminase: SSUSC84_0473.
Deoxyinosine <=> Hypoxanthine. Deoxyinosine + Orthophosphate <=> Hypoxanthine + 2-Deoxy-D-ribose 1-phosphate (R02748, EC 2.4.2.1). Catalysed by purine-nucleoside phosphorylase: punA; purine-nucleoside phosphorylase: deoD.
AMP <=> Adenine. AMP + Diphosphate <=> Adenine + 5-Phospho-alpha-D-ribose 1-diphosphate (R00190, EC 2.4.2.7). Catalysed by adenine phosphoribosyltransferase: SSUSC84_0864, apt.
Adenosine <=> Adenine. Adenosine + Orthophosphate <=> Adenine + alpha-D-Ribose 1-phosphate (R01561, EC 2.4.2.1). Catalysed by purine-nucleoside phosphorylase: punA; purine-nucleoside phosphorylase: deoD.
Xanthine => Xanthosine 5'-phosphate. Xanthosine 5'-phosphate + Diphosphate <=> Xanthine + 5-Phospho-alpha-D-ribose 1-diphosphate (R02142, EC 2.4.2.8). Catalysed by hypoxanthine phosphoribosyltransferase: hpt.
Xanthosine 5'-phosphate => Xanthosine. Xanthosine 5'-phosphate + H2O <=> Xanthosine + Orthophosphate (R02719, EC 3.1.3.5). Catalysed by 5'-nucleotidase: SSUSC84_1385; 2',3'-cyclic-nucleotide 2'-phosphodiesterase / 3'-nucleotidase / 5'-nucleotidase: sntC; 5'-nucleotidase / UDP-sugar diphosphatase: SSUSC84_1919.
Xanthosine <=> Xanthine. Xanthosine + Orthophosphate <=> Xanthine + alpha-D-Ribose 1-phosphate (R02297, EC 2.4.2.1). Catalysed by purine-nucleoside phosphorylase: punA; purine-nucleoside phosphorylase: deoD.
Carbamoyl phosphate => HCO3- + Ammonia. ATP + Ammonia + HCO3- <=> ADP + Carbamoyl phosphate + H2O (R00150, EC 2.7.2.2). Catalysed by carbamate kinase: arcC (SSUSC84_0558).
ATP => dATP. ATP + Formate <=> dATP + CO2 + H2O (R11634, EC 1.1.98.6). Catalysed by ribonucleoside-triphosphate reductase (formate): nrdD (SSUSC84_1921).
GMP => IMP. IMP + Ammonia + NADP+ <=> GMP + NADPH + H+ (R01134, EC 1.7.1.7). Catalysed by GMP reductase: SSUSC84_0724.
Guanine => GMP. GMP + Diphosphate <=> Guanine + 5-Phospho-alpha-D-ribose 1-diphosphate (R01229, EC 2.4.2.8). Catalysed by hypoxanthine phosphoribosyltransferase: hpt.
dGTP => dGMP. dGTP + H2O <=> dGMP + Diphosphate (R01855, EC 3.6.1.-). Catalysed by XTP/dITP diphosphohydrolase: SSUSC84_1542.
dGMP <=> Deoxyguanosine. dGMP + H2O <=> Deoxyguanosine + Orthophosphate (R01968, EC 3.1.3.5). Catalysed by 5'-nucleotidase: SSUSC84_1385; 2',3'-cyclic-nucleotide 2'-phosphodiesterase / 3'-nucleotidase / 5'-nucleotidase: sntC; 5'-nucleotidase / UDP-sugar diphosphatase: SSUSC84_1919.
dGMP <=> dGDP. ATP + dGMP <=> ADP + dGDP (R02090, EC 2.7.4.8). Catalysed by guanylate kinase: gmk.
N6-Succino-2-amino-2'-deoxyadenylate => dZMP. N6-Succino-2-amino-2'-deoxyadenylate <=> dZMP + Fumarate (R12851, EC 4.3.2.2). Catalysed by adenylosuccinate lyase: purB.
dZMP => dZDP. dZMP + ATP <=> dZDP + ADP (R12852, EC 2.7.4.8). Catalysed by guanylate kinase: gmk.
dZDP => dZTP. dZDP + ATP <=> dZTP + ADP (R12853, EC 2.7.4.6). Catalysed by nucleoside-diphosphate kinase: ndk.
Deoxyguanosine <=> Guanine. Deoxyguanosine + Orthophosphate <=> Guanine + 2-Deoxy-D-ribose 1-phosphate (R01969, EC 2.4.2.1). Catalysed by purine-nucleoside phosphorylase: punA; purine-nucleoside phosphorylase: deoD.
dGTP => Deoxyguanosine. dGTP + H2O <=> Deoxyguanosine + Triphosphate (R01856, EC 3.1.5.1). Catalysed by dGTPase: SSUSC84_0314.
GTP => Guanosine 3'-diphosphate 5'-triphosphate. ATP + GTP <=> AMP + Guanosine 3'-diphosphate 5'-triphosphate (R00429, EC 2.7.6.5). Catalysed by GTP diphosphokinase / guanosine-3',5'-bis(diphosphate) 3'-diphosphatase: relA (SSUSC84_1900); GTP pyrophosphokinase: SSUSC84_0959.
Guanosine 3',5'-bis(diphosphate) <=> GDP. Guanosine 3',5'-bis(diphosphate) + H2O <=> GDP + Diphosphate (R00336, EC 3.1.7.2). Catalysed by GTP diphosphokinase / guanosine-3',5'-bis(diphosphate) 3'-diphosphatase: relA.
GTP => dGTP. GTP + Formate <=> dGTP + CO2 + H2O (R11633, EC 1.1.98.6). Catalysed by ribonucleoside-triphosphate reductase (formate): nrdD.
IDP <=> ITP. ATP + IDP <=> ADP + ITP (R00722, EC 2.7.4.6). Catalysed by nucleoside-diphosphate kinase: ndk.
ITP => IMP. ITP + H2O <=> IMP + Diphosphate (R00720, EC 3.6.1.66). Catalysed by XTP/dITP diphosphohydrolase: SSUSC84_1542.
ADP-ribose => D-Ribose 5-phosphate. ADP-ribose + H2O <=> AMP + D-Ribose 5-phosphate (R01054, EC 3.6.1.13, 3.6.1.-). Catalysed by ADP-ribose diphosphatase: SSUSC84_1426.
alpha-D-Ribose 1-phosphate <=> D-Ribose 5-phosphate (R01057, EC 5.4.2.2, 5.4.2.7). Catalysed by phosphoglucomutase: pgmA (SSUSC84_0611); phosphopentomutase: deoB (SSUSC84_1299).
XTP => Xanthosine 5'-phosphate. XTP + H2O <=> Xanthosine 5'-phosphate + Diphosphate (R02720, EC 3.6.1.66). Catalysed by XTP/dITP diphosphohydrolase: SSUSC84_1542.
dIDP <=> dITP. ATP + dIDP <=> ADP + dITP (R03530, EC 2.7.4.6). Catalysed by nucleoside-diphosphate kinase: ndk.
dITP => 2'-Deoxyinosine 5'-phosphate. dITP + H2O <=> 2'-Deoxyinosine 5'-phosphate + Diphosphate (R03531, EC 3.6.1.66). Catalysed by XTP/dITP diphosphohydrolase: SSUSC84_1542.
2',3'-Cyclic AMP => 3'-AMP. 2',3'-Cyclic AMP + H2O <=> 3'-AMP (R03537, EC 3.1.4.16). Catalysed by 2',3'-cyclic-nucleotide 2'-phosphodiesterase / 3'-nucleotidase: SSUSC84_1901; 2',3'-cyclic-nucleotide 2'-phosphodiesterase / 3'-nucleotidase / 5'-nucleotidase: sntC.
3'-AMP => Adenosine. 3'-AMP + H2O <=> Adenosine + Orthophosphate (R01562, EC 3.1.3.6). Catalysed by 2',3'-cyclic-nucleotide 2'-phosphodiesterase / 3'-nucleotidase: SSUSC84_1901; 2',3'-cyclic-nucleotide 2'-phosphodiesterase / 3'-nucleotidase / 5'-nucleotidase: sntC.
2',3'-Cyclic GMP => Guanosine 3'-phosphate. 2',3'-Cyclic GMP + H2O <=> Guanosine 3'-phosphate (R05135, EC 3.1.4.16). Catalysed by 2',3'-cyclic-nucleotide 2'-phosphodiesterase / 3'-nucleotidase: SSUSC84_1901; 2',3'-cyclic-nucleotide 2'-phosphodiesterase / 3'-nucleotidase / 5'-nucleotidase: sntC.
Guanosine 3'-phosphate => Guanosine. Guanosine 3'-phosphate + H2O <=> Guanosine + Orthophosphate (R02148, EC 3.1.3.6). Catalysed by 2',3'-cyclic-nucleotide 2'-phosphodiesterase / 3'-nucleotidase: SSUSC84_1901; 2',3'-cyclic-nucleotide 2'-phosphodiesterase / 3'-nucleotidase / 5'-nucleotidase: sntC.

[Modules complete in this genome]
De novo purine biosynthesis, PRPP + glutamine => IMP (M00048)
Adenine ribonucleotide biosynthesis, IMP => ADP,ATP (M00049)
Guanine ribonucleotide biosynthesis, IMP => GDP,GTP (M00050)
Deoxyribonucleotide biosynthesis, ADP/GDP/CDP/UDP => dATP/dGTP/dCTP/dUTP (M00053)
PRPP biosynthesis, ribose-5P => PRPP (M00005)
